# beta-Lactam resistance - Rhizobium etli CIAT 652
KEGG pathway rec01501
Organism: Rhizobium etli CIAT 652 (Prokaryotes > Bacteria > Alphaproteobacteria > Rhizobium)
Genes are placed on KEGG's reference pathway by orthology. The organism may not use every step.
Class: Human Diseases > Drug resistance: antimicrobial

Interactions and regulation (reference wiring, genes placed by orthology):
* UDPMurNAc(oyl-L-Ala-D-gamma-Glu-L-Lys-D-Ala-D-Ala) inhibits ampR.
* ampR represses expression of ampC.
* RHECIAT_PA0000263 [nagZ]/RHECIAT_CH0001906 [nagZ]/RHECIAT_PC0000788 [nagZ] indirectly inhibits ampR.
* ampC inhibits beta-Lactam antibiotics.
* beta-Lactam antibiotics inhibits pbp group (pbp, mrcA, mrcB, RHECIAT_CH0000184 [mrcA]), ftsI and the complex of RHECIAT_CH0003656 [acrB] + RHECIAT_CH0003655 [acrA].
* beta-Lactam antibiotics indirectly activates oppA group (oppA, oppB, oppC, oppD, oppF).
* oppA group indirectly activates RHECIAT_PA0000263 [nagZ]/RHECIAT_CH0001906 [nagZ]/RHECIAT_PC0000788 [nagZ].
* bla inhibits beta-Lactam antibiotics.

Genes:
* RHECIAT_PA0000263: putative beta-N-acetylhexosaminidase protein [K01207; EC 3.2.1.52]
* RHECIAT_CH0001906: probable beta-N-acetylhexosaminidase protein [K01207; EC 3.2.1.52]
* RHECIAT_PC0000788: putative glycoside hydrolase protein [K01207; EC 3.2.1.52]
* ampR (RHECIAT_CH0003434): transcriptional regulator protein (activator), LysR family [K17850]
* ampC (RHECIAT_CH0003435): beta-lactamase protein [K01467; EC 3.5.2.6]
* oppA (RHECIAT_CH0003255): oligopeptide ABC transporter, substrate-binding protein [K15580]
* oppB (RHECIAT_CH0003256): oligopeptide ABC transporter, permease protein [K15581]
* oppC (RHECIAT_CH0003257): oligopeptide ABC transporter, permease protein [K15582]
* oppD (RHECIAT_CH0003258): oligopeptide ABC transporter, ATP-binding protein [K15583]
* oppF (RHECIAT_CH0003259): oligopeptide ABC transporter, ATP-binding protein [K10823]
* bla (RHECIAT_CH0001308): beta-lactamase protein [K17836; EC 3.5.2.6]
* RHECIAT_CH0003655: probable protein secretion protein, HlyD family [K03585]
* RHECIAT_CH0003656: probable multidrug efflux transporter protein [K18138]
* pbp (RHECIAT_CH0001357): cell wall biosynthesis penicillin-binding protein, 1A family [K05366; EC 2.4.99.28, 3.4.16.4]
* mrcA (RHECIAT_CH0001720): penicillin binding peptidoglycan synthetase protein [K05366; EC 2.4.99.28, 3.4.16.4]
* RHECIAT_CH0000184: probable penicillin binding protein [K05366; EC 2.4.99.28, 3.4.16.4]
* mrcB (RHECIAT_CH0001201): penicillin binding protein B [K05366; EC 2.4.99.28, 3.4.16.4]
* ftsI (RHECIAT_CH0003004): cell division penicillin-binding protein [K03587; EC 3.4.16.4]
